One subsystem of Path2Models BMID000000142118, a genome-scale metabolic model of Sinorhizobium meliloti GR4: 28 reactions and 38 genes.
The model assigns no subsystems; reactions are grouped by the KEGG pathway of their KEGG reaction, so a group may be only a fragment of its pathway. Arrows are two-way because the pipeline did not curate directions.

- D-fructofuranose 1,6-bisphosphate(4-) <-> D-glyceraldehyde 3-phosphate + glycerone phosphate in the intracellular. D-fructose-1,6-bisphosphate D-glyceraldehyde-3-phosphate-lyase (glycerone-phosphate-forming) (EC 4.1.2.13), encoded by C770_GR4Chr2892 or C770_RS29315 or C770_RS32700.
- pyruvate + D-glyceraldehyde 3-phosphate <-> 2-dehydro-3-deoxy-6-phosphonato-D-gluconate(3-) in the intracellular. 2-dehydro-3-deoxy-D-gluconate-6-phosphate D-glyceraldehyde-3-phosphate-lyase (EC 4.1.2.-, 4.1.2.14), encoded by C770_GR4Chr2656 or C770_GR4Chr3012.
- H(+) + 2-dehydro-3-deoxy-6-phosphonato-D-gluconate(3-) + ADP <-> ATP + 2-dehydro-3-deoxy-D-gluconate in the intracellular. ATP:2-dehydro-3-deoxy-D-gluconate 6-phosphotransferase (EC 2.7.1.45), encoded by C770_GR4Chr2510.
- H2O + 2-dehydro-3-deoxy-6-phosphonato-D-gluconate(3-) <-> 6-phosphonatooxy-D-gluconate in the intracellular. 6-Phospho-D-gluconate hydro-lyase(2-dehydro-3-deoxy-6-phospho-D-gluconate-forming) (EC 4.2.1.12), encoded by C770_GR4Chr0690.
- CO(2) + D-ribulose 5-phosphate(2-) + NADPH <-> 6-phosphonatooxy-D-gluconate + NADP(+) in the intracellular. 6-phospho-D-gluconate:NADP+ 2-oxidoreductase (decarboxylating) (EC 1.1.1.-, 1.1.1.44), encoded by C770_GR4Chr1986.
- H2O + 6-O-phosphono-D-glucono-1,5-lactone <-> H(+) + 6-phosphonatooxy-D-gluconate in the intracellular. 6-Phospho-D-glucono-1,5-lactone lactonohydrolase (EC 3.1.1.31), encoded by C770_GR4Chr0691.
- H(+) + 6-phosphonatooxy-D-gluconate + ADP <-> ATP + D-gluconate in the intracellular. ATP:D-Gluconate 6-phosphotransferase (EC 2.7.1.12), encoded by C770_RS30090.
- H2O + D-glucono-1,5-lactone <-> H(+) + D-gluconate in the intracellular. D-Glucono-1,5-lactone lactonohydrolase (EC 3.1.1.17), encoded by C770_RS25110 or C770_RS31520.
- H(+) + 6-O-phosphono-D-glucono-1,5-lactone + NADPH <-> NADP(+) + beta-D-glucose 6-phosphate(2-) in the intracellular. D-glucose-6-phosphate:NADP+ 1-oxidoreductase (EC 1.1.1.49), encoded by C770_GR4Chr0692.
- alpha-D-glucose 6-phosphate(2-) <-> beta-D-glucose 6-phosphate(2-) in the intracellular. alpha-D-Glucose 6-phosphate ketol-isomerase (EC 5.1.3.15, 5.3.1.9), encoded by C770_GR4Chr0493 or C770_GR4Chr2655 or C770_RS27900.
- D-glyceraldehyde 3-phosphate + acetaldehyde <-> 2-deoxy-D-ribofuranose 5-phosphate(2-) in the intracellular. 2-deoxy-D-ribose-5-phosphate acetaldehyde-lyase (D-glyceraldehyde-3-phosphate-forming) (EC 4.1.2.4), encoded by C770_GR4Chr2661 or C770_RS29580.
- H(+) + 2-deoxy-D-ribofuranose 5-phosphate(2-) + ADP <-> ATP + Deoxyribose in the intracellular. R02750 (EC 2.7.1.15), encoded by C770_GR4Chr0426 or C770_RS17170.
- 2-deoxy-alpha-D-ribose 1-phosphate(2-) <-> 2-deoxy-D-ribofuranose 5-phosphate(2-) in the intracellular. 2-deoxy-D-ribose 1-phosphate 1,5-phosphomutase (EC 5.4.2.7), encoded by C770_GR4Chr0140.
- sedoheptulose 7-phosphate(2-) + D-glyceraldehyde 3-phosphate <-> D-xylulose 5-phosphate(2-) + D-ribose 5-phosphate in the intracellular. Sedoheptulose-7-phosphate:D-glyceraldehyde-3-phosphate glycolaldehyde transferase (EC 2.2.1.1), encoded by C770_GR4Chr1739 or C770_GR4Chr1740 or C770_GR4Chr2671 or C770_GR4Chr2888 or C770_RS32695.
- H(+) + AMP + 5-phosphoribosyl diphosphate <-> ATP + D-ribose 5-phosphate in the intracellular. ATP:D-ribose-5-phosphate diphosphotransferase (EC 2.7.6.1), encoded by C770_GR4Chr2453.
- alpha-D-ribose 1-phosphate(2-) <-> D-ribose 5-phosphate in the intracellular. D-Ribose 1,5-phosphomutase (EC 5.4.2.2, 5.4.2.7), encoded by C770_GR4Chr0140 or C770_GR4Chr2974 or C770_RS30265.
- H(+) + ADP + D-ribose 5-phosphate <-> ATP + beta-D-ribose in the intracellular. ATP:D-ribose 5-phosphotransferase (EC 2.7.1.15), encoded by C770_GR4Chr0426 or C770_RS17170.
- D-ribulose 5-phosphate(2-) <-> D-ribose 5-phosphate in the intracellular. D-ribose-5-phosphate aldose-ketose-isomerase (EC 5.3.1.20, 5.3.1.6), encoded by C770_GR4Chr1911 or C770_GR4Chr2283 or C770_RS31860.
- D-xylulose 5-phosphate(2-) <-> D-ribulose 5-phosphate(2-) in the intracellular. D-Ribulose-5-phosphate 3-epimerase (EC 5.1.3.1), encoded by C770_GR4Chr1807 or C770_RS32720.
- D-xylulose 5-phosphate(2-) + D-erythrose 4-phosphate(2-) <-> D-glyceraldehyde 3-phosphate + beta-D-fructofuranose 6-phosphate(2-) in the intracellular. D-Fructose 6-phosphate:D-glyceraldehyde-3-phosphate glycolaldehyde transferase (EC 2.2.1.1), encoded by C770_GR4Chr1739 or C770_GR4Chr1740 or C770_GR4Chr2671 or C770_GR4Chr2888 or C770_RS32695.
- D-erythrose 4-phosphate(2-) + beta-D-fructofuranose 6-phosphate(2-) <-> sedoheptulose 7-phosphate(2-) + D-glyceraldehyde 3-phosphate in the intracellular. sedoheptulose-7-phosphate:D-glyceraldehyde-3-phosphate glyceronetransferase (EC 2.2.1.2), encoded by C770_GR4Chr3177.
- H2O + D-fructofuranose 1,6-bisphosphate(4-) <-> beta-D-fructofuranose 6-phosphate(2-) + phosphate in the intracellular. D-Fructose-1,6-bisphosphate 1-phosphohydrolase (EC 3.1.3.11), encoded by C770_RS32685.
- beta-D-fructofuranose 6-phosphate(2-) <-> alpha-D-glucose 6-phosphate(2-) in the intracellular. alpha-D-Glucose 6-phosphate ketol-isomerase (EC 5.3.1.9), encoded by C770_GR4Chr0493 or C770_GR4Chr2655 or C770_RS27900.
- H(+) + D-fructofuranose 1,6-bisphosphate(4-) + ADP <-> ATP + beta-D-fructofuranose 6-phosphate(2-) in the intracellular. ATP:D-fructose-6-phosphate 1-phosphotransferase (EC 2.7.1.11), encoded by C770_RS32685.
- H(+) + AMP + D-fructofuranose 1,6-bisphosphate(4-) <-> ADP + beta-D-fructofuranose 6-phosphate(2-) in the intracellular. ADP:D-fructose-6-phosphate 1-phosphotransferase (EC 2.7.1.146), encoded by C770_RS32685.
- 5-phosphoribosyl diphosphate + ADP <-> ATP + alpha-D-ribose 1,5-bisphosphate in the intracellular. ATP:ribose-1,5-bisphosphate phosphotransferase (EC 2.7.4.23), encoded by C770_RS29420.
- D-glucono-1,5-lactone + Ubiquinol <-> D-glucopyranose + Ubiquinone in the intracellular. D-glucose:ubiquinone oxidoreductase (EC 1.1.5.2), encoded by C770_GR4Chr0984.
- AH2 + D-glucono-1,5-lactone <-> D-glucopyranose + an oxidized electron acceptor in the intracellular. D-glucose:acceptor 1-oxidoreductase (EC 1.1.99.10, 1.1.99.35), encoded by C770_GR4Chr0984.

Subsystem: Pentose phosphate pathway